Glycerolipid metabolism in Synechocystis sp. PCC 6803 substr. GT-I
Subsystem of Path2Models BMID000000140861, a genome-scale metabolic model of Synechocystis sp. PCC 6803 substr. GT-I. It holds 12 reactions and 15 genes.
The model assigns no subsystems; reactions are grouped by the KEGG pathway of their KEGG reaction, so a group may be only a fragment of its pathway. Arrows are two-way because the pipeline did not curate directions.

1. ATP:(R)-glycerate 3-phosphotransferase (MNXR2756_i), EC 2.7.1.31
   H(+) + 3-phospho-D-glycerate + ADP <-> D-glycerate + ATP  (intracellular)
   Genes: SYNGTI_0874 or MetaCyc_GJOT_883_MONOMER

2. UDP-6-sulfo-6-deoxyglucose sulfohydrolase (MNXR56706_i), EC 3.13.1.1
   H2O + UDP-alpha-D-6-sulfoquinovose <-> UDP-D-glucose(2-) + HSO(3)(-)  (intracellular)
   Genes: SYNGTI_0579

3. UDPglucose:1,2-diacylglycerol 3-D-glucosyltransferase (MNXR57071_i), EC 2.4.1.157
   H(+) + UDP + 3-D-Glucosyl-1,2-diacylglycerol <-> UDP-D-glucose(2-) + 1,2-diacyl-sn-glycerol  (intracellular)
   Genes: SYNGTI_1679

4. ATP:1,2-diacylglycerol 3-phosphotransferase (MNXR1417_i), EC 2.7.1.107
   H(+) + a 1,2-diacylglycerol-3-phosphate + ADP <-> ATP + 1,2-diacyl-sn-glycerol  (intracellular)
   Genes: SYNGTI_2314 or MetaCyc_GJOT_2355_MONOMER

5. 1,2-diacyl-sn-glycerol 3-phosphate phosphohydrolase (MNXR4097_i), EC 3.1.3.4, 3.1.3.81
   1,2-diacyl-sn-glycerol + phosphate <-> a 1,2-diacylglycerol-3-phosphate + H2O  (intracellular)
   Genes: SYNGTI_2314

6. acyl-CoA:1-acyl-sn-glycerol-3-phosphate 2-O-acyltransferase (MNXR7806_i), EC 2.3.1.51
   a 1,2-diacylglycerol-3-phosphate + CoA <-> 1-acyl-sn-glycerol 3-phosphate + acyl-CoA  (intracellular)
   Genes: SYNGTI_2030 or MetaCyc_GJOT_958_MONOMER

7. acyl-CoA:sn-glycerol-3-phosphate 1-O-acyltransferase (MNXR6027_i), EC 2.3.1.15
   CoA + 1-acyl-sn-glycerol 3-phosphate <-> acyl-CoA + sn-glycerol 3-phosphate(2-)  (intracellular)
   Genes: SYNGTI_1423 or SYNGTI_1441 or MetaCyc_GJOT_1458_MONOMER

8. ATP:glycerol 3-phosphotransferase (MNXR2771_i), EC 2.7.1.30
   H(+) + sn-glycerol 3-phosphate(2-) + ADP <-> ATP + alditol  (intracellular)
   Genes: SYNGTI_1779 or MetaCyc_GJOT_1802_MONOMER

9. glycerol:NAD+ 2-oxidoreductase (MNXR2755_i), EC 1.1.1.1, 1.1.1.14, 1.1.1.287, 1.1.1.6, 1.1.99.22
   H(+) + NADH(2-) + glycerone <-> NAD(+) + alditol  (intracellular)
   Genes: SYNGTI_1765 or MetaCyc_GJOT_1788_MONOMER

10. glycerol:NADP+ 2-oxidoreductase (glycerone-forming) (MNXR6857_i), EC 1.1.1.-, 1.1.1.156
   H(+) + glycerone + NADPH <-> NADP(+) + alditol  (intracellular)
   Genes: SYNGTI_1765

11. sn-glycerol-3-phosphate phosphohydrolase (MNXR2452_i), EC 3.1.3.21
   H2O + sn-glycerol 3-phosphate(2-) <-> alditol + phosphate  (intracellular)
   Genes: SYNGTI_1779

12. ATP:glycerone phosphotransferase (MNXR1537_i), EC 2.7.1.29
   H(+) + ADP + glycerone phosphate <-> ATP + glycerone  (intracellular)

Genes: SYNGTI_0874, MetaCyc_GJOT_883_MONOMER, SYNGTI_0579, SYNGTI_1679, SYNGTI_2030, MetaCyc_GJOT_958_MONOMER, SYNGTI_1423, SYNGTI_1441, MetaCyc_GJOT_1458_MONOMER, SYNGTI_1779, MetaCyc_GJOT_1802_MONOMER, SYNGTI_1765, MetaCyc_GJOT_1788_MONOMER, SYNGTI_2314, MetaCyc_GJOT_2355_MONOMER